# Cardiolipin Biosynthesis CL(a-13:0/i-16:0/i-16:0/i-16:0)[rac] (SMP0567907)

Organism: Bos taurus
Category: Metabolite Pathway / Metabolic
Propagated by homology from SMP0440058

## Summary
Cardiolipin (CL) is an important component of the inner mitochondrial membrane where it constitutes about 20% of the total lipid composition. It is essential for the optimal function of numerous enzymes that are involved in mitochondrial energy metabolism (Wikipedia). Cardiolipin biosynthesis occurs mainly in the mitochondria, but there also exists an alternative synthesis route for CDP-diacylglycerol that takes place in the endoplasmic reticulum. This second route may supplement this pathway. All membrane-localized enzymes are coloured dark green in the image. First, dihydroxyacetone phosphate (or glycerone phosphate) from glycolysis is used by the cytosolic enzyme glycerol-3-phosphate dehydrogenase [NAD(+)] to synthesize sn-glycerol 3-phosphate. Second, the mitochondrial outer membrane enzyme glycerol-3-phosphate acyltransferase esterifies an acyl-group to the sn-1 position of sn-glycerol 3-phosphate to form 1-acyl-sn-glycerol 3-phosphate (lysophosphatidic acid or LPA). Third, the enzyme 1-acyl-sn-glycerol-3-phosphate acyltransferase converts LPA into phosphatidic acid (PA or 1,2-diacyl-sn-glycerol 3-phosphate) by esterifying an acyl-group to the sn-2 position of the glycerol backbone. PA is then transferred to the inner mitochondrial membrane to continue cardiolipin synthesis. Fourth, magnesium-dependent phosphatidate cytidylyltransferase catalyzes the conversion of PA into CDP-diacylglycerol. Fifth, CDP-diacylglycerol--glycerol-3-phosphate 3-phosphatidyltransferase synthesizes phosphatidylglycerophosphate (PGP). Sixth, phosphatidylglycerophosphatase and protein-tyrosine phosphatase dephosphorylates PGP to form phosphatidylglycerol (PG). Last, cardiolipin synthase catalyzes the synthesis of cardiolipin by transferring a phosphatidyl group from a second CDP-diacylglycerol to PG. It requires a divalent metal cation cofactor.

## Proteins
Glycerol-3-phosphate dehydrogenase [NAD(+)], cytoplasmic (GPD1, Q5EA88); Glycerol-3-phosphate dehydrogenase [NAD(+)], cytoplasmic (GPD1, Q2HJE6); Phosphatidate cytidylyltransferase 2 (CDS2, A0JNC1); CDP-diacylglycerol--glycerol-3-phosphate 3-phosphatidyltransferase, mitochondrial (PGS1, Q2KJ28); Glycerol-3-phosphate acyltransferase; 1-Acyl-sn-glycerol-3-phosphate acyltransferase epsilon; Phosphatidylglycerophosphatase and protein-tyrosine phosphatase 1; Cardiolipin synthase

## Genes in the diagram
GPAM, AGPAT4, PTPMT1, CRLS1

## Metabolites
Anteisotridecanoyl-CoA; CDP-DG(a-13:0/i-16:0); CDP-DG(i-16:0/i-16:0); Coenzyme A; Cytidine monophosphate; Cytidine triphosphate; Dihydroxyacetone phosphate; Glycerol 3-phosphate; Hydrogen Ion; Isohexadecanoyl-CoA; LysoPA(a-13:0/0:0); NAD; NADH; PA(a-13:0/i-16:0); PG(16:0/16:0); PGP(a-13:0/i-16:0); Phosphate; Pyrophosphate; Water

## Reactions among these elements
1. Dihydroxyacetone phosphate + NADH => Glycerol 3-phosphate + NAD; catalysed by Glycerol-3-phosphate dehydrogenase [NAD(+)], cytoplasmic (GPD1)
2. Anteisotridecanoyl-CoA + Glycerol 3-phosphate => Coenzyme A + LysoPA(a-13:0/0:0); catalysed by Glycerol-3-phosphate acyltransferase
3. LysoPA(a-13:0/0:0) + Isohexadecanoyl-CoA => PA(a-13:0/i-16:0) + Coenzyme A; catalysed by 1-Acyl-sn-glycerol-3-phosphate acyltransferase epsilon
4. Cytidine triphosphate + PA(a-13:0/i-16:0) => Pyrophosphate + CDP-DG(a-13:0/i-16:0); catalysed by Phosphatidate cytidylyltransferase 2
5. CDP-DG(a-13:0/i-16:0) + Glycerol 3-phosphate => PGP(a-13:0/i-16:0) + Cytidine monophosphate; catalysed by CDP-diacylglycerol--glycerol-3-phosphate 3-phosphatidyltransferase, mitochondrial

## References
PMID 16305752, PMID 16276094, PMID 19393038